A KEGG organism pathway
Organism: Bacillus thuringiensis Bt407 (Prokaryotes > Bacteria > Bacilli > Bacillus)
Derived from the reference map by orthology, which does not show that the pathway is active here.

[Interactions and regulation (reference wiring, genes placed by orthology)]
- bla/blaZ inhibits beta-Lactam antibiotics.
- beta-Lactam antibiotics inhibits ponA1/ponA2, pbpF1/pbpF2 and bmrA.
- beta-Lactam antibiotics indirectly activates dppE1 group (dppE1, dppE2, dppE4, dppE6, dppE7, dppE8, dppE9, dppE10, dppE11, oppB3, oppC3, oppD2, oppF3).
- beta-Lactam antibiotics activates blaR.
- blaR inhibits blaI.
- blaI represses expression of bla/blaZ.
- BTB_c35090 [bla2] inhibits beta-Lactam antibiotics.

[Genes]
- dppE1 (BTB_c02140): dipeptide-binding protein DppE [K15580]
- dppE2 (BTB_c02170): dipeptide-binding protein DppE [K15580]
- dppE4 (BTB_c12330): dipeptide-binding protein DppE [K15580]
- dppE6 (BTB_c18470): dipeptide-binding protein DppE [K15580]
- dppE7 (BTB_c20960): dipeptide-binding protein DppE [K15580]
- dppE8 (BTB_c29680): dipeptide-binding protein DppE [K15580]
- dppE9 (BTB_c36620): dipeptide-binding protein DppE [K15580]
- dppE10 (BTB_c36650): dipeptide-binding protein DppE [K15580]
- dppE11 (BTB_c36660): dipeptide-binding protein DppE [K15580]
- oppB3 (BTB_c12340): oligopeptide transport system permease protein OppB [K15581]
- oppC3 (BTB_c12350): oligopeptide transport system permease protein OppC [K15582]
- oppD2 (BTB_c12360): oligopeptide transport ATP-binding protein OppD [K15583]
- oppF3 (BTB_c12370): oligopeptide transport ATP-binding protein OppF [K10823]
- blaR (BTB_c11440): regulatory protein BlaR1 [K02172]
- blaI (BTB_c11430): penicillinase repressor BlaI [K02171]
- bla (BTB_c25770): beta-lactamase Bla [K17836; EC 3.5.2.6]
- blaZ (BTB_c32940): beta-lactamase 3 [K17836; EC 3.5.2.6]
- bmrA (BTB_c20240): multidrug resistance ABC transporter ATP-binding/permease protein BmrA [K18104; EC 7.6.2.2]
- ponA1 (BTB_c15890): penicillin-binding protein 1A/1B [K05366; EC 2.4.99.28, 3.4.16.4]
- ponA2 (BTB_c23640): penicillin-binding protein 1A/1B [K05366; EC 2.4.99.28, 3.4.16.4]
- pbpF1 (BTB_c11350): penicillin-binding protein 1F [K12555; EC 2.4.99.28, 3.4.16.4]
- pbpF2 (BTB_c14960): penicillin-binding protein 1F [K12555; EC 2.4.99.28, 3.4.16.4]
- BTB_c35090: beta-lactamase 2 [K17837; EC 3.5.2.6]

The pathway described above: beta-Lactam resistance - Bacillus thuringiensis Bt407
KEGG pathway btg01501
Class: Human Diseases > Drug resistance: antimicrobial

The beta-lactam antibiotics are the most widely used group of antibiotics, which exert their effect by interfering with the structural crosslinking of peptidoglycans in bacterial cell walls. Over the past decades, a rapid increase in the number of beta-lactam-resistant clinical isolates is observed. Bacterial resistance to beta-lactam antibiotics can be achieved by any of the following strategies: producing inactivating enzymes called beta-lactamases, altering the beta-lactam targets of penicillin-binding proteins (PBPs), reducing transport of beta-lactams into the periplasmic space via changes in porins, and using the mechanisms for exclusion of beta-lactams by way of efflux pumps. Resistance may result from intrinsic properties of organisms, through gene mutations, and through plasmid- and transposon-specified genes.

[Modules complete in this genome]
- beta-Lactam resistance, Bla system (M00627)
